Heme synthesis in Staphylococcus aureus ST228 16035
Subsystem of AGORA2 Staphylococcus aureus ST228 16035, a genome-scale metabolic model of Staphylococcus aureus ST228 16035, version 2.01. It holds 10 reactions and 10 genes.

reaction | equation | compartment | EC | gene rule | PMID
glutamate-1-semialdehyde aminotransferase | L-Glutamate 1-semialdehyde <-> 5-Amino-4-oxopentanoate | cytosol | 5.4.3.8 | Staphylococcus_aureus_ST228_16035__.RAST.CDS.1734 or Staphylococcus_aureus_ST228_16035__.RAST.CDS.1539 | -
Porphobilinogen Synthase | 2 5-Amino-4-oxopentanoate -> 2 Water + proton + Porphobilinogen | cytosol | 4.2.1.24 | Staphylococcus_aureus_ST228_16035__.RAST.CDS.1540 | -
Hydroxymethylbilane Synthase | Water + 4 Porphobilinogen -> Hydroxymethylbilane + 4 Ammonium | cytosol | 2.5.1.61, 4.3.1.8 | Staphylococcus_aureus_ST228_16035__.RAST.CDS.1542 | -
Uroporphyrinogen-Iii Synthase | Hydroxymethylbilane -> Water + Uroporphyrinogen III | cytosol | 4.2.1.75 | Staphylococcus_aureus_ST228_16035__.RAST.CDS.1541 | -
Uroporphyrinogen Decarboxylase (Uroporphyrinogen Iii) | 4 proton + Uroporphyrinogen III -> 4 Carbon dioxide + Coproporphyrinogen III | cytosol | 4.1.1.37 | Staphylococcus_aureus_ST228_16035__.RAST.CDS.1704 | -
Coproporphyrinogen Oxidase (O2 Required) | Coproporphyrinogen III + 2 proton + O2 -> 2 Carbon dioxide + 2 Water + Protoporphyrinogen IX | cytosol | 1.3.3.3 | Staphylococcus_aureus_ST228_16035__.RAST.CDS.1457 | -
protoporphyrin hydrolase | 3 O2 + 2 Protoporphyrinogen IX -> 6 Water + 2 Protoporphyrin | cytosol | 1.3.3.4 | Staphylococcus_aureus_ST228_16035__.RAST.CDS.1702 | -
Ferrochelatase, Cytosol | Fe2+ + Protoporphyrin -> 2 proton + Protoheme | cytosol | - | Staphylococcus_aureus_ST228_16035__.RAST.CDS.1703 | -
Heme O synthase | Farnesyl diphosphate + Water + Protoheme -> Heme O + Diphosphate | cytosol | 2.5.1.- | Staphylococcus_aureus_ST228_16035__.RAST.CDS.981 | -
uroporphyrinogen decarboxylase (uroporphyrinogen I) | UroporphyrinogenI + 4 proton -> 4 Carbon dioxide + Coproporphyrinogen I | cytosol | 4.1.1.37 | Staphylococcus_aureus_ST228_16035__.RAST.CDS.1704 | -